Transport, extracellular in Homo sapiens (part 5 of 7)
Subsystem of matlab (sysbiolux/ISB705MetabolicNetworkModeling), a genome-scale metabolic model of Homo sapiens. It holds 1144 reactions and 230 genes.

633. Resistance-Nodulation-Cell Division (Rnd) Tcdb:2.A.60.1.14
   Hydrogen carbonate [cytosol] + Cholic acid [extracellular space] + S-Glutathionyl-Ethacrynic-Acid [cytosol] -> Hydrogen carbonate [extracellular space] + Cholic acid [cytosol] + S-Glutathionyl-Ethacrynic-Acid [extracellular space]
   Genes: SLCO1A2

634. Resistance-Nodulation-Cell Division (Rnd) Tcdb:2.A.60.1.14
   Norepinephrine [cytosol] + Hydrogen carbonate [extracellular space] + S-Glutathionyl-Ethacrynic-Acid [extracellular space] -> Hydrogen carbonate [cytosol] + Norepinephrine [extracellular space] + S-Glutathionyl-Ethacrynic-Acid [cytosol]
   Genes: SLCO1A2

635. Resistance-Nodulation-Cell Division (Rnd) Tcdb:2.A.60.1.14
   Hydrogen carbonate [cytosol] + Glycocholic acid [extracellular space] + S-Glutathionyl-Ethacrynic-Acid [cytosol] -> Hydrogen carbonate [extracellular space] + Glycocholic acid [cytosol] + S-Glutathionyl-Ethacrynic-Acid [extracellular space]
   Genes: SLCO1A2

636. Resistance-Nodulation-Cell Division (Rnd) Tcdb:2.A.60.1.14
   Serotonin [cytosol] + Hydrogen carbonate [extracellular space] + S-Glutathionyl-Ethacrynic-Acid [extracellular space] -> Hydrogen carbonate [cytosol] + Serotonin [extracellular space] + S-Glutathionyl-Ethacrynic-Acid [cytosol]
   Genes: SLCO1A2

637. Resistance-Nodulation-Cell Division (Rnd) Tcdb:2.A.60.1.14
   Hydrogen carbonate [cytosol] + Chenodeoxycholic acid [extracellular space] + S-Glutathionyl-Ethacrynic-Acid [cytosol] -> Hydrogen carbonate [extracellular space] + Chenodeoxycholic acid [cytosol] + S-Glutathionyl-Ethacrynic-Acid [extracellular space]
   Genes: SLCO1A2

638. Resistance-Nodulation-Cell Division (Rnd) Tcdb:2.A.60.1.14
   Acetylcholine [cytosol] + Hydrogen carbonate [extracellular space] + S-Glutathionyl-Ethacrynic-Acid [extracellular space] -> Acetylcholine [extracellular space] + Hydrogen carbonate [cytosol] + S-Glutathionyl-Ethacrynic-Acid [cytosol]
   Genes: SLCO1A2

639. Resistance-Nodulation-Cell Division (Rnd) Tcdb:2.A.60.1.14
   Hydrogen carbonate [cytosol] + Taurocholic acid [extracellular space] + S-Glutathionyl-Ethacrynic-Acid [cytosol] -> Hydrogen carbonate [extracellular space] + Taurocholic acid [cytosol] + S-Glutathionyl-Ethacrynic-Acid [extracellular space]
   Genes: SLCO1A2

640. Resistance-Nodulation-Cell Division (Rnd) Tcdb:2.A.60.1.14
   Dopamine [cytosol] + Hydrogen carbonate [extracellular space] + S-Glutathionyl-Ethacrynic-Acid [extracellular space] -> Hydrogen carbonate [cytosol] + Dopamine [extracellular space] + S-Glutathionyl-Ethacrynic-Acid [cytosol]
   Genes: SLCO1A2

641. Resistance-Nodulation-Cell Division (Rnd) Tcdb:2.A.60.1.14
   Hydrogen carbonate [cytosol] + Taurochenodesoxycholic acid [extracellular space] + S-Glutathionyl-Ethacrynic-Acid [cytosol] -> Hydrogen carbonate [extracellular space] + Taurochenodesoxycholic acid [cytosol] + S-Glutathionyl-Ethacrynic-Acid [extracellular space]
   Genes: SLCO1A2

642. Symport of Bicarbonate and Sodium
   Sodium [extracellular space] + 3 Hydrogen carbonate [extracellular space] <-> Sodium [cytosol] + 3 Hydrogen carbonate [cytosol]
   Genes: SLC4A5 or SLC4A4 or SLC4A5 or SLC4A5 or SLC4A5

643. Oxalate Transport via Bicarbonate Antiport
   2 Hydrogen carbonate [cytosol] + Oxalic acid [extracellular space] -> 2 Hydrogen carbonate [extracellular space] + Oxalic acid [cytosol]
   Genes: SLC26A2 or SLC26A1 or SLC26A1 or SLC26A1 or SLC26A3

644. "Transport of Taurodeoxycholate, Antiport with Bicarbonate"
   Hydrogen carbonate [extracellular space] + Taurodeoxycholic acid [cytosol] <-> Hydrogen carbonate [cytosol] + Taurodeoxycholic acid [extracellular space]

645. Resistance-Nodulation-Cell Division (Rnd) Tcdb:2.A.60.1.14
   Hydrogen carbonate [cytosol] + Glutathione [cytosol] + Ursodeoxycholic acid [extracellular space] -> Hydrogen carbonate [extracellular space] + Glutathione [extracellular space] + Ursodeoxycholic acid [cytosol]
   Genes: SLCO1A2

646. "Transport of Bile Acid, Ursodeoxycholate, Active Transport"
   H2O [cytosol] + ATP [cytosol] + Ursodeoxycholic acid [cytosol] -> Hydrogen Ion [cytosol] + ADP [cytosol] + Phosphate [cytosol] + Ursodeoxycholic acid [extracellular space]
   Genes: ABCC3 or ABCB11 or ABCC3 or ABCC3 or ABCC2 or ABCC4

647. Resistance-Nodulation-Cell Division (Rnd) Tcdb:2.A.60.1.14
   Hydrogen carbonate [cytosol] + Ursodeoxycholic acid [extracellular space] + "1-(S-Glutathionyl)-2,4-Dinitrobenzene" [cytosol] -> Hydrogen carbonate [extracellular space] + Ursodeoxycholic acid [cytosol] + "1-(S-Glutathionyl)-2,4-Dinitrobenzene" [extracellular space]
   Genes: SLCO1A2

648. Ursodeoxycholic acid transport via bicarbonate countertransport
   Hydrogen carbonate [cytosol] + Ursodeoxycholic acid [extracellular space] <-> Hydrogen carbonate [extracellular space] + Ursodeoxycholic acid [cytosol]
   Genes: SLCO1B3 or SLCO1B1 or SLC51B or SLC51A

649. 12-Dehydrocholic acid transport via bicarbonate countertransport
   Hydrogen carbonate [cytosol] + "12-Dehydrocholic acid; 12-Oxodeoxycholic acid; 12oxo-3alpha,7alpha-Dihydroxy-5beta-cholan-24-oic acid" [extracellular space] <-> Hydrogen carbonate [extracellular space] + "12-Dehydrocholic acid; 12-Oxodeoxycholic acid; 12oxo-3alpha,7alpha-Dihydroxy-5beta-cholan-24-oic acid" [cytosol]
   Genes: SLCO1B3 or SLCO1B1 or SLC51B or SLC51A

650. 12-Dehydrocholic acid ABC bile acid transporter
   H2O [cytosol] + ATP [cytosol] + "12-Dehydrocholic acid; 12-Oxodeoxycholic acid; 12oxo-3alpha,7alpha-Dihydroxy-5beta-cholan-24-oic acid" [cytosol] -> Hydrogen Ion [cytosol] + ADP [cytosol] + Phosphate [cytosol] + "12-Dehydrocholic acid; 12-Oxodeoxycholic acid; 12oxo-3alpha,7alpha-Dihydroxy-5beta-cholan-24-oic acid" [extracellular space]
   Genes: ABCC3 or ABCB11 or ABCC3 or ABCC3 or ABCC2 or ABCC4

651. Transport of Phenylpyruvate via Proton Symport
   Hydrogen Ion [extracellular space] + Phenylpyruvic acid [extracellular space] <-> Hydrogen Ion [cytosol] + Phenylpyruvic acid [cytosol]
   Genes: SLC16A1 or SLC16A7 or SLC16A3

652. "3-Amino-Isobutyrate Transport, Proton Symport"
   Hydrogen Ion [extracellular space] + (S)-b-aminoisobutyric acid [extracellular space] <-> Hydrogen Ion [cytosol] + (S)-b-aminoisobutyric acid [cytosol]

653. "3-Amino-Isobutyrate Transport, Sodium Symport"
   2 Sodium [extracellular space] + (S)-b-aminoisobutyric acid [extracellular space] <-> (S)-b-aminoisobutyric acid [cytosol] + 2 Sodium [cytosol]

654. "2-Hydroxyphenylacetate Proton Symport, Cytosol"
   Hydrogen Ion [cytosol] + Ortho-Hydroxyphenylacetic acid [cytosol] <-> Hydrogen Ion [extracellular space] + Ortho-Hydroxyphenylacetic acid [extracellular space]
   Genes: SLC16A1

655. Transport of Glutamine by Y+Lat1 Or Y+Lat2 with Symporter of H
   Hydrogen Ion [extracellular space] + L-Glutamine [extracellular space] + L-Arginine [cytosol] -> Hydrogen Ion [cytosol] + L-Glutamine [cytosol] + L-Arginine [extracellular space]
   Genes: (SLC3A2 and SLC7A6) or (SLC7A7 and SLC3A2)

656. Transport by Pmat Transporter into Extracellular Space
   Hydrogen Ion [cytosol] + (S)-N-Methylsalsolinol [cytosol] <-> Hydrogen Ion [extracellular space] + (S)-N-Methylsalsolinol [extracellular space]
   Genes: SLC22A2

657. Facilitated Diffusion Through Uniport Oct2 into Extracellular Space
   (S)-N-Methylsalsolinol [cytosol] <-> (S)-N-Methylsalsolinol [extracellular space]
   Genes: SLC22A2

658. Transport of Leucine by Y+Lat1 Or Y+Lat2 with Symporter of H
   Hydrogen Ion [extracellular space] + L-Arginine [cytosol] + L-Leucine [extracellular space] -> Hydrogen Ion [cytosol] + L-Arginine [extracellular space] + L-Leucine [cytosol]
   Genes: (SLC3A2 and SLC7A6) or (SLC7A7 and SLC3A2)

659. HMR 9605
   Hydrogen Ion [cytosol] + Sodium [extracellular space] + L-Alanine [extracellular space] -> Hydrogen Ion [extracellular space] + Sodium [cytosol] + L-Alanine [cytosol]
   Genes: SLC38A5

660. Transport of Methionine by Y+Lat1 Or Y+Lat2 with Symporter of H
   Hydrogen Ion [extracellular space] + L-Arginine [cytosol] + L-Methionine [extracellular space] -> Hydrogen Ion [cytosol] + L-Arginine [extracellular space] + L-Methionine [cytosol]
   Genes: (SLC3A2 and SLC7A6) or (SLC7A7 and SLC3A2)

661. Transport of Phenylalanine by Y+Lat1 Or Y+Lat2 with Symport of H
   Hydrogen Ion [extracellular space] + L-Arginine [cytosol] + L-Phenylalanine [extracellular space] -> Hydrogen Ion [cytosol] + L-Arginine [extracellular space] + L-Phenylalanine [cytosol]
   Genes: (SLC3A2 and SLC7A6) or (SLC7A7 and SLC3A2)

662. Transport of Prolylglycine by the Apical Pept1 Amino Acid Transporters
   Hydrogen Ion [extracellular space] + L-Prolinylglycine [extracellular space] -> Hydrogen Ion [cytosol] + L-Prolinylglycine [cytosol]
   Genes: SLC15A1

663. Transport of Prolylglycine
   L-Prolinylglycine [cytosol] <-> L-Prolinylglycine [extracellular space]

664. Uptake of Food Iron by Dmt1 Transporter
   Hydrogen Ion [extracellular space] + Fe2+ [extracellular space] -> Hydrogen Ion [cytosol] + Fe2+ [cytosol]
   Genes: SLC11A2

665. N-Acetylneuraminate Proton Symport
   Hydrogen Ion [extracellular space] + N-Acetylneuraminic acid [extracellular space] -> Hydrogen Ion [cytosol] + N-Acetylneuraminic acid [cytosol]

666. Transport by Pcet into Extracellular Space
   Hydrogen Ion [extracellular space] + "5,10-Methylene-THF" [extracellular space] -> Hydrogen Ion [cytosol] + "5,10-Methylene-THF" [cytosol]
   Genes: SLC46A1

667. HMR 9584, EC 1.97.1.10
   Hydrogen Ion [extracellular space] + "1,1-Dimethylbiguanide" [extracellular space] -> Hydrogen Ion [cytosol] + "1,1-Dimethylbiguanide" [cytosol]
   Genes: SLC47A1 or SLC47A2

668. HMR 9583, EC 3.1.6.2
   "1,1-Dimethylbiguanide" [cytosol] <-> "1,1-Dimethylbiguanide" [extracellular space]
   Genes: SLC22A2 or SLC22A1

669. Ribose Transport in via Proton Symporter
   Hydrogen Ion [extracellular space] + D-Ribose [extracellular space] -> Hydrogen Ion [cytosol] + D-Ribose [cytosol]

670. Ribose Transport via Diffusion
   D-Ribose [extracellular space] <-> D-Ribose [cytosol]

671. Transport of Leucylleucine by the Apical Pept1 Amino Acid Transporters
   Hydrogen Ion [extracellular space] + Leucylleucine [extracellular space] -> Hydrogen Ion [cytosol] + Leucylleucine [cytosol]
   Genes: SLC15A1

672. Hydrolysis of Leucylleucine, EC 3.4.13.-
   H2O + Leucylleucine <-> 2 L-Leucine  (cytosol)
   Genes: LAP3

673. "Transport of 3, 4-Dihydroxy-L-Phenylalanine by Lat1 in Association with 4F2Hc, Across the Apical Surface of the Membranes"
   L-Dopa [extracellular space] + L-Leucine [cytosol] -> L-Dopa [cytosol] + L-Leucine [extracellular space]
   Genes: SLC7A5 and SLC3A2

674. Y+Lat2 Utilized Transport
   Sodium [extracellular space] + L-Lysine [cytosol] + L-Leucine [extracellular space] -> Sodium [cytosol] + L-Lysine [extracellular space] + L-Leucine [cytosol]
   Genes: SLC7A6

675. Y+Lat2 Utilized Transport
   Sodium [extracellular space] + L-Arginine [cytosol] + L-Leucine [extracellular space] -> Sodium [cytosol] + L-Arginine [extracellular space] + L-Leucine [cytosol]
   Genes: SLC7A6

676. Y+Lat2 Utilized Transport
   Sodium [extracellular space] + Ornithine [cytosol] + L-Leucine [extracellular space] -> Sodium [cytosol] + L-Leucine [cytosol] + Ornithine [extracellular space]
   Genes: SLC7A6

677. Y+Lat2 Utilized Transport
   Sodium [extracellular space] + L-Histidine [cytosol] + L-Leucine [extracellular space] -> Sodium [cytosol] + L-Histidine [extracellular space] + L-Leucine [cytosol]
   Genes: SLC7A6

678. L-Histidine Transport via Diffusion (Extracellular to Cytosol)
   L-Histidine [extracellular space] <-> L-Histidine [cytosol]
   Genes: SLC38A4

679. Y+Lat2 Utilized Transport
   Sodium [extracellular space] + L-Alanine [extracellular space] + L-Histidine [cytosol] -> Sodium [cytosol] + L-Alanine [cytosol] + L-Histidine [extracellular space]
   Genes: SLC7A6

680. Y+Lat2 Utilized Transport
   Sodium [extracellular space] + L-Glutamine [extracellular space] + L-Histidine [cytosol] -> Sodium [cytosol] + L-Glutamine [cytosol] + L-Histidine [extracellular space]
   Genes: SLC7A6

681. Y+Lat2 Utilized Transport
   Sodium [extracellular space] + L-Serine [extracellular space] + L-Histidine [cytosol] -> Sodium [cytosol] + L-Serine [cytosol] + L-Histidine [extracellular space]
   Genes: SLC7A6

682. Y+Lat2 Utilized Transport
   Sodium [extracellular space] + L-Serine [cytosol] + L-Valine [extracellular space] -> Sodium [cytosol] + L-Serine [extracellular space] + L-Valine [cytosol]
   Genes: SLC7A6

683. Y+Lat2 Utilized Transport
   Sodium [extracellular space] + L-Serine [extracellular space] + L-Valine [cytosol] -> Sodium [cytosol] + L-Serine [cytosol] + L-Valine [extracellular space]
   Genes: SLC7A6

684. Major Facilitator (Mfs) Tcdb:2.A.1.44.1
   L-Serine [extracellular space] <-> L-Serine [cytosol]
   Genes: SLC43A1

685. Amino Acid-Polyamine-Organocation (Apc) Tcdb:2.A.3.8.1
   L-Valine [cytosol] + L-Tryptophan [extracellular space] <-> L-Tryptophan [cytosol] + L-Valine [extracellular space]
   Genes: SLC7A5

686. Amino Acid-Polyamine-Organocation (Apc) Tcdb:2.A.3.8.1
   L-Tyrosine [cytosol] + L-Tryptophan [extracellular space] <-> L-Tryptophan [cytosol] + L-Tyrosine [extracellular space]
   Genes: SLC7A5

687. Amino Acid-Polyamine-Organocation (Apc) Tcdb:2.A.3.8.1
   L-Threonine [cytosol] + L-Tryptophan [extracellular space] <-> L-Threonine [extracellular space] + L-Tryptophan [cytosol]
   Genes: SLC7A5

688. Amino Acid-Polyamine-Organocation (Apc) Tcdb:2.A.3.8.1
   L-Threonine [cytosol] + L-Tyrosine [extracellular space] <-> L-Threonine [extracellular space] + L-Tyrosine [cytosol]
   Genes: SLC7A5

689. Amino Acid-Polyamine-Organocation (Apc) Tcdb:2.A.3.8.1
   L-Threonine [cytosol] + L-Valine [extracellular space] <-> L-Threonine [extracellular space] + L-Valine [cytosol]
   Genes: SLC7A5

690. Y+Lat2 Utilized Transport
   Sodium [extracellular space] + L-Threonine [extracellular space] + L-Tryptophan [cytosol] -> Sodium [cytosol] + L-Threonine [cytosol] + L-Tryptophan [extracellular space]
   Genes: SLC7A6

691. Y+Lat2 Utilized Transport
   Sodium [extracellular space] + L-Threonine [cytosol] + L-Methionine [extracellular space] -> Sodium [cytosol] + L-Threonine [extracellular space] + L-Methionine [cytosol]
   Genes: SLC7A6

692. Y+Lat2 Utilized Transport
   Sodium [extracellular space] + L-Threonine [extracellular space] + L-Tyrosine [cytosol] -> Sodium [cytosol] + L-Threonine [cytosol] + L-Tyrosine [extracellular space]
   Genes: SLC7A6

693. Y+Lat2 Utilized Transport
   Sodium [extracellular space] + L-Threonine [cytosol] + L-Tryptophan [extracellular space] -> Sodium [cytosol] + L-Threonine [extracellular space] + L-Tryptophan [cytosol]
   Genes: SLC7A6

694. Y+Lat2 Utilized Transport
   Sodium [extracellular space] + L-Threonine [extracellular space] + L-Valine [cytosol] -> Sodium [cytosol] + L-Threonine [cytosol] + L-Valine [extracellular space]
   Genes: SLC7A6

695. Y+Lat2 Utilized Transport
   Sodium [extracellular space] + L-Threonine [cytosol] + L-Tyrosine [extracellular space] -> Sodium [cytosol] + L-Threonine [extracellular space] + L-Tyrosine [cytosol]
   Genes: SLC7A6

696. Y+Lat2 Utilized Transport
   Sodium [extracellular space] + L-Threonine [extracellular space] + L-Lysine [cytosol] -> Sodium [cytosol] + L-Threonine [cytosol] + L-Lysine [extracellular space]
   Genes: SLC7A6

697. Y+Lat2 Utilized Transport
   Sodium [extracellular space] + L-Threonine [cytosol] + L-Valine [extracellular space] -> Sodium [cytosol] + L-Threonine [extracellular space] + L-Valine [cytosol]
   Genes: SLC7A6

698. Y+Lat2 Utilized Transport
   Sodium [extracellular space] + L-Threonine [extracellular space] + L-Arginine [cytosol] -> Sodium [cytosol] + L-Threonine [cytosol] + L-Arginine [extracellular space]
   Genes: SLC7A6

699. Major Facilitator (Mfs) Tcdb:2.A.1.44.1
   L-Threonine [extracellular space] <-> L-Threonine [cytosol]
   Genes: SLC43A1

700. Y+Lat2 Utilized Transport
   Sodium [extracellular space] + L-Threonine [extracellular space] + Ornithine [cytosol] -> Sodium [cytosol] + L-Threonine [cytosol] + Ornithine [extracellular space]
   Genes: SLC7A6

701. Y+Lat2 Utilized Transport
   Sodium [extracellular space] + L-Threonine [extracellular space] + L-Histidine [cytosol] -> Sodium [cytosol] + L-Threonine [cytosol] + L-Histidine [extracellular space]
   Genes: SLC7A6

702. Y+Lat2 Utilized Transport
   Sodium [extracellular space] + L-Threonine [extracellular space] + Citrulline [cytosol] -> Sodium [cytosol] + L-Threonine [cytosol] + Citrulline [extracellular space]
   Genes: SLC7A6

703. Amino Acid-Polyamine-Organocation (Apc) Tcdb:2.A.3.8.1
   L-Valine [cytosol] + L-Tyrosine [extracellular space] <-> L-Tyrosine [cytosol] + L-Valine [extracellular space]
   Genes: SLC7A5

704. Y+Lat2 Utilized Transport
   Sodium [extracellular space] + L-Tyrosine [cytosol] + L-Tryptophan [extracellular space] -> Sodium [cytosol] + L-Tryptophan [cytosol] + L-Tyrosine [extracellular space]
   Genes: SLC7A6

705. Y+Lat2 Utilized Transport
   Sodium [extracellular space] + L-Tryptophan [cytosol] + L-Tyrosine [extracellular space] -> Sodium [cytosol] + L-Tyrosine [cytosol] + L-Tryptophan [extracellular space]
   Genes: SLC7A6

706. Y+Lat2 Utilized Transport
   Sodium [extracellular space] + L-Valine [cytosol] + L-Tryptophan [extracellular space] -> Sodium [cytosol] + L-Tryptophan [cytosol] + L-Valine [extracellular space]
   Genes: SLC7A6

707. Y+Lat2 Utilized Transport
   Sodium [extracellular space] + L-Tryptophan [cytosol] + L-Valine [extracellular space] -> Sodium [cytosol] + L-Valine [cytosol] + L-Tryptophan [extracellular space]
   Genes: SLC7A6

708. Y+Lat2 Utilized Transport
   Sodium [extracellular space] + L-Arginine [cytosol] + L-Tryptophan [extracellular space] -> Sodium [cytosol] + L-Arginine [extracellular space] + L-Tryptophan [cytosol]
   Genes: SLC7A6

709. Transport of 3-Hydroxy-L-Kynurenine
   L-Tryptophan [cytosol] + Hydroxykynurenine [extracellular space] <-> Hydroxykynurenine [cytosol] + L-Tryptophan [extracellular space]
   Genes: SLC7A5

710. Y+Lat2 Utilized Transport
   Sodium [extracellular space] + Ornithine [cytosol] + L-Tryptophan [extracellular space] -> Sodium [cytosol] + Ornithine [extracellular space] + L-Tryptophan [cytosol]
   Genes: SLC7A6

711. L-Tryptophan Transport
   L-Tryptophan [extracellular space] <-> L-Tryptophan [cytosol]
   Genes: SLC6A14 or (SLC6A19 and CLTRN) or (SLC6A19 and ACE2)

712. Y+Lat2 Utilized Transport
   Sodium [extracellular space] + L-Histidine [cytosol] + L-Tryptophan [extracellular space] -> Sodium [cytosol] + L-Histidine [extracellular space] + L-Tryptophan [cytosol]
   Genes: SLC7A6

713. Y+Lat2 Utilized Transport
   Sodium [extracellular space] + Citrulline [cytosol] + L-Tryptophan [extracellular space] -> Sodium [cytosol] + L-Tryptophan [cytosol] + Citrulline [extracellular space]
   Genes: SLC7A6

714. Y+Lat2 Utilized Transport
   Sodium [extracellular space] + L-Valine [cytosol] + L-Tyrosine [extracellular space] -> Sodium [cytosol] + L-Tyrosine [cytosol] + L-Valine [extracellular space]
   Genes: SLC7A6

715. Y+Lat2 Utilized Transport
   Sodium [extracellular space] + L-Tyrosine [cytosol] + L-Valine [extracellular space] -> Sodium [cytosol] + L-Valine [cytosol] + L-Tyrosine [extracellular space]
   Genes: SLC7A6

716. Y+Lat2 Utilized Transport
   Sodium [extracellular space] + L-Lysine [cytosol] + L-Tyrosine [extracellular space] -> Sodium [cytosol] + L-Lysine [extracellular space] + L-Tyrosine [cytosol]
   Genes: SLC7A6

717. L-Tyrosine Transport
   L-Tyrosine [extracellular space] <-> L-Tyrosine [cytosol]
   Genes: SLC16A10

718. Y+Lat2 Utilized Transport
   Sodium [extracellular space] + L-Arginine [cytosol] + L-Tyrosine [extracellular space] -> Sodium [cytosol] + L-Arginine [extracellular space] + L-Tyrosine [cytosol]
   Genes: SLC7A6

719. Y+Lat2 Utilized Transport
   Sodium [extracellular space] + Ornithine [cytosol] + L-Tyrosine [extracellular space] -> Sodium [cytosol] + Ornithine [extracellular space] + L-Tyrosine [cytosol]
   Genes: SLC7A6

720. Y+Lat2 Utilized Transport
   Sodium [extracellular space] + L-Histidine [cytosol] + L-Tyrosine [extracellular space] -> Sodium [cytosol] + L-Histidine [extracellular space] + L-Tyrosine [cytosol]
   Genes: SLC7A6

721. Y+Lat2 Utilized Transport
   Sodium [extracellular space] + Citrulline [cytosol] + L-Tyrosine [extracellular space] -> Sodium [cytosol] + L-Tyrosine [cytosol] + Citrulline [extracellular space]
   Genes: SLC7A6

722. L-Valine Transport via Diffusion (Extracellular to Cytosol)
   L-Valine [extracellular space] <-> L-Valine [cytosol]
   Genes: SLC43A1 or SLC43A2

723. Y+Lat2 Utilized Transport
   Sodium [extracellular space] + L-Lysine [cytosol] + L-Valine [extracellular space] -> Sodium [cytosol] + L-Lysine [extracellular space] + L-Valine [cytosol]
   Genes: SLC7A6

724. Y+Lat2 Utilized Transport
   Sodium [extracellular space] + L-Arginine [cytosol] + L-Valine [extracellular space] -> Sodium [cytosol] + L-Arginine [extracellular space] + L-Valine [cytosol]
   Genes: SLC7A6

725. Y+Lat2 Utilized Transport
   Sodium [extracellular space] + Ornithine [cytosol] + L-Valine [extracellular space] -> Sodium [cytosol] + Ornithine [extracellular space] + L-Valine [cytosol]
   Genes: SLC7A6

726. Y+Lat2 Utilized Transport
   Sodium [extracellular space] + L-Histidine [cytosol] + L-Valine [extracellular space] -> Sodium [cytosol] + L-Histidine [extracellular space] + L-Valine [cytosol]
   Genes: SLC7A6

727. Y+Lat2 Utilized Transport
   Sodium [extracellular space] + Citrulline [cytosol] + L-Valine [extracellular space] -> Sodium [cytosol] + L-Valine [cytosol] + Citrulline [extracellular space]
   Genes: SLC7A6

728. Y+Lat2 Utilized Transport
   Sodium [extracellular space] + L-Serine [extracellular space] + Ornithine [cytosol] -> Sodium [cytosol] + L-Serine [cytosol] + Ornithine [extracellular space]
   Genes: SLC7A6

729. Y+Lat2 Utilized Transport
   Sodium [extracellular space] + L-Serine [extracellular space] + Citrulline [cytosol] -> Sodium [cytosol] + L-Serine [cytosol] + Citrulline [extracellular space]
   Genes: SLC7A6

730. Y+Lat2 Utilized Transport
   Sodium [extracellular space] + L-Histidine [cytosol] + L-Methionine [extracellular space] -> Sodium [cytosol] + L-Methionine [cytosol] + L-Histidine [extracellular space]
   Genes: SLC7A6

731. Y+Lat2 Utilized Transport
   Sodium [extracellular space] + L-Histidine [cytosol] + L-Phenylalanine [extracellular space] -> Sodium [cytosol] + L-Histidine [extracellular space] + L-Phenylalanine [cytosol]
   Genes: SLC7A6

732. Y+Lat2 Utilized Transport
   Sodium [extracellular space] + L-Cysteine [extracellular space] + L-Histidine [cytosol] -> Sodium [cytosol] + L-Cysteine [cytosol] + L-Histidine [extracellular space]
   Genes: SLC7A6

733. Y+Lat2 Utilized Transport
   Sodium [extracellular space] + L-Asparagine [extracellular space] + L-Histidine [cytosol] -> Sodium [cytosol] + L-Asparagine [cytosol] + L-Histidine [extracellular space]
   Genes: SLC7A6

734. Y+Lat2 Utilized Transport
   Sodium [extracellular space] + L-Histidine [cytosol] + L-Homoserine [extracellular space] -> Sodium [cytosol] + L-Histidine [extracellular space] + L-Homoserine [cytosol]
   Genes: SLC7A6

735. Y+Lat2 Utilized Transport
   Sodium [extracellular space] + L-Histidine [cytosol] + L-Isoleucine [extracellular space] -> Sodium [cytosol] + L-Histidine [extracellular space] + L-Isoleucine [cytosol]
   Genes: SLC7A6

736. Y+Lat2 Utilized Transport
   Sodium [extracellular space] + Citrulline [cytosol] + L-Leucine [extracellular space] -> Sodium [cytosol] + L-Leucine [cytosol] + Citrulline [extracellular space]
   Genes: SLC7A6

737. "Transport of Leucylleucine, Reversible"
   Leucylleucine [cytosol] <-> Leucylleucine [extracellular space]

738. 3-Dehydrochenodeoxycholic acid transport via bicarbonate countertransport
   Hydrogen carbonate [cytosol] + 3-Dehydrochenodeoxychollyc acid; 7oxo-3alpha-hydroxy-5beta-cholan-24-oic acid [extracellular space] <-> Hydrogen carbonate [extracellular space] + 3-Dehydrochenodeoxychollyc acid; 7oxo-3alpha-hydroxy-5beta-cholan-24-oic acid [cytosol]
   Genes: SLCO1B3 or SLCO1B1 or SLC51B or SLC51A

739. 3-Dehydrochenodeoxycholic acid ABC bile acid transporter
   H2O [cytosol] + ATP [cytosol] + 3-Dehydrochenodeoxychollyc acid; 7oxo-3alpha-hydroxy-5beta-cholan-24-oic acid [cytosol] -> Hydrogen Ion [cytosol] + ADP [cytosol] + Phosphate [cytosol] + 3-Dehydrochenodeoxychollyc acid; 7oxo-3alpha-hydroxy-5beta-cholan-24-oic acid [extracellular space]
   Genes: ABCC3 or ABCB11 or ABCC3 or ABCC3 or ABCC2 or ABCC4

740. 3-Dehydrocholic acid transport via bicarbonate countertransport
   Hydrogen carbonate [cytosol] + "3-Dehydrocholic acid; 3oxo-7alpha,12alpha-Dihydroxy-5beta-cholan-24-oic acid" [extracellular space] <-> Hydrogen carbonate [extracellular space] + "3-Dehydrocholic acid; 3oxo-7alpha,12alpha-Dihydroxy-5beta-cholan-24-oic acid" [cytosol]
   Genes: SLCO1B3 or SLCO1B1 or SLC51B or SLC51A

741. 3-Dehydrocholic acid ABC bile acid transporter
   H2O [cytosol] + ATP [cytosol] + "3-Dehydrocholic acid; 3oxo-7alpha,12alpha-Dihydroxy-5beta-cholan-24-oic acid" [cytosol] -> Hydrogen Ion [cytosol] + ADP [cytosol] + Phosphate [cytosol] + "3-Dehydrocholic acid; 3oxo-7alpha,12alpha-Dihydroxy-5beta-cholan-24-oic acid" [extracellular space]
   Genes: ABCC3 or ABCB11 or ABCC3 or ABCC3 or ABCC2 or ABCC4

742. 7-Dehydrochenodeoxycholic acid transport via bicarbonate countertransport
   Hydrogen carbonate [cytosol] + 7-Dehydrochenodeoxycholic acid; 7oxo-3alpha-hydroxy-5beta-cholan-24-oic acid [extracellular space] <-> Hydrogen carbonate [extracellular space] + 7-Dehydrochenodeoxycholic acid; 7oxo-3alpha-hydroxy-5beta-cholan-24-oic acid [cytosol]
   Genes: SLCO1B3 or SLCO1B1 or SLC51B or SLC51A

743. 7-Dehydrochenodeoxycholic acid ABC bile acid transporter
   H2O [cytosol] + ATP [cytosol] + 7-Dehydrochenodeoxycholic acid; 7oxo-3alpha-hydroxy-5beta-cholan-24-oic acid [cytosol] -> Hydrogen Ion [cytosol] + ADP [cytosol] + Phosphate [cytosol] + 7-Dehydrochenodeoxycholic acid; 7oxo-3alpha-hydroxy-5beta-cholan-24-oic acid [extracellular space]
   Genes: ABCC3 or ABCB11 or ABCC3 or ABCC3 or ABCC2 or ABCC4

744. 7-Dehydrocholic acid transport via bicarbonate countertransport
   Hydrogen carbonate [cytosol] + "7-Dehydrocholic acid; 7-Oxodeoxycholic acid; 7oxo-3alpha,12alpha-Dihydroxy-5beta-cholan-24-oic acid" [extracellular space] <-> Hydrogen carbonate [extracellular space] + "7-Dehydrocholic acid; 7-Oxodeoxycholic acid; 7oxo-3alpha,12alpha-Dihydroxy-5beta-cholan-24-oic acid" [cytosol]
   Genes: SLCO1B3 or SLCO1B1 or SLC51B or SLC51A

745. 7-Dehydrocholic acid ABC bile acid transporter
   H2O [cytosol] + ATP [cytosol] + "7-Dehydrocholic acid; 7-Oxodeoxycholic acid; 7oxo-3alpha,12alpha-Dihydroxy-5beta-cholan-24-oic acid" [cytosol] -> Hydrogen Ion [cytosol] + ADP [cytosol] + Phosphate [cytosol] + "7-Dehydrocholic acid; 7-Oxodeoxycholic acid; 7oxo-3alpha,12alpha-Dihydroxy-5beta-cholan-24-oic acid" [extracellular space]
   Genes: ABCC3 or ABCB11 or ABCC3 or ABCC3 or ABCC2 or ABCC4

746. Coprostanol transport via bicarbonate countertransport
   Hydrogen carbonate [cytosol] + Coprostanol [extracellular space] <-> Hydrogen carbonate [extracellular space] + Coprostanol [cytosol]
   Genes: SLCO1B3 or SLCO1B1 or SLC51B or SLC51A

747. Coprostanol ABC bile acid transporter
   H2O [cytosol] + ATP [cytosol] + Coprostanol [cytosol] -> Hydrogen Ion [cytosol] + ADP [cytosol] + Phosphate [cytosol] + Coprostanol [extracellular space]
   Genes: ABCC3 or ABCB11 or ABCC3 or ABCC3 or ABCC2 or ABCC4

748. hyocholic acid transport via bicarbonate countertransport
   Hydrogen carbonate [cytosol] + Hyocholic acid [extracellular space] <-> Hydrogen carbonate [extracellular space] + Hyocholic acid [cytosol]
   Genes: SLCO1B3 or SLCO1B1 or SLC51B or SLC51A

749. Isochenodeoxycholic acid transport via bicarbonate countertransport
   Hydrogen carbonate [cytosol] + "Isochenodeoxycholic acid; 3beta,7alpha-Dihydroxy-5beta-cholanic acid" [extracellular space] <-> Hydrogen carbonate [extracellular space] + "Isochenodeoxycholic acid; 3beta,7alpha-Dihydroxy-5beta-cholanic acid" [cytosol]
   Genes: SLCO1B3 or SLCO1B1 or SLC51B or SLC51A

750. Isocholic acid transport via bicarbonate countertransport
   Hydrogen carbonate [cytosol] + "Isochenodeoxycholic acid; 3beta,7alpha,12alpha-Trihydroxy-5beta-cholanic acid" [extracellular space] <-> Hydrogen carbonate [extracellular space] + "Isochenodeoxycholic acid; 3beta,7alpha,12alpha-Trihydroxy-5beta-cholanic acid" [cytosol]
   Genes: SLCO1B3 or SLCO1B1 or SLC51B or SLC51A

751. Ursocholic acid transport via bicarbonate countertransport
   Hydrogen carbonate [cytosol] + "Ursocholic acid; 3alpha,7beta,12alpha-Trihydroxy-5beta-cholan-24-oic acid; 3alpha,7beta,12alpha-Trihydroxy-5beta-cholanic acid; 7beta-Hydroxyisocholic acid; 7-Epicholic acid" [extracellular space] <-> Hydrogen carbonate [extracellular space] + "Ursocholic acid; 3alpha,7beta,12alpha-Trihydroxy-5beta-cholan-24-oic acid; 3alpha,7beta,12alpha-Trihydroxy-5beta-cholanic acid; 7beta-Hydroxyisocholic acid; 7-Epicholic acid" [cytosol]
   Genes: SLCO1B3 or SLCO1B1 or SLC51B or SLC51A

752. Ursocholic acid ABC bile acid transporter
   H2O [cytosol] + ATP [cytosol] + "Ursocholic acid; 3alpha,7beta,12alpha-Trihydroxy-5beta-cholan-24-oic acid; 3alpha,7beta,12alpha-Trihydroxy-5beta-cholanic acid; 7beta-Hydroxyisocholic acid; 7-Epicholic acid" [cytosol] -> Hydrogen Ion [cytosol] + ADP [cytosol] + Phosphate [cytosol] + "Ursocholic acid; 3alpha,7beta,12alpha-Trihydroxy-5beta-cholan-24-oic acid; 3alpha,7beta,12alpha-Trihydroxy-5beta-cholanic acid; 7beta-Hydroxyisocholic acid; 7-Epicholic acid" [extracellular space]
   Genes: ABCC3 or ABCB11 or ABCC3 or ABCC3 or ABCC2 or ABCC4

753. Isocholic acid ABC bile acid transporter
   H2O [cytosol] + ATP [cytosol] + "Isochenodeoxycholic acid; 3beta,7alpha,12alpha-Trihydroxy-5beta-cholanic acid" [cytosol] -> Hydrogen Ion [cytosol] + ADP [cytosol] + Phosphate [cytosol] + "Isochenodeoxycholic acid; 3beta,7alpha,12alpha-Trihydroxy-5beta-cholanic acid" [extracellular space]
   Genes: ABCC3 or ABCB11 or ABCC3 or ABCC3 or ABCC2 or ABCC4

754. Isochenodeoxycholic acid ABC bile acid transporter
   H2O [cytosol] + ATP [cytosol] + "Isochenodeoxycholic acid; 3beta,7alpha-Dihydroxy-5beta-cholanic acid" [cytosol] -> Hydrogen Ion [cytosol] + ADP [cytosol] + Phosphate [cytosol] + "Isochenodeoxycholic acid; 3beta,7alpha-Dihydroxy-5beta-cholanic acid" [extracellular space]
   Genes: ABCC3 or ABCB11 or ABCC3 or ABCC3 or ABCC2 or ABCC4

755. Bile salt transport (hyocholic acid)
   Hyocholic acid [cytosol] <-> Hyocholic acid [endoplasmic reticulum]

756. Resistance-Nodulation-Cell Division (Rnd) Tcdb:2.A.60.1.14
   Hydrogen carbonate [cytosol] + Ursodeoxycholic acid [extracellular space] + S-Glutathionyl-Ethacrynic-Acid [cytosol] -> Hydrogen carbonate [extracellular space] + Ursodeoxycholic acid [cytosol] + S-Glutathionyl-Ethacrynic-Acid [extracellular space]
   Genes: SLCO1A2

757. Resistance-Nodulation-Cell Division (Rnd) Tcdb:2.A.60.1.14
   Hydrogen carbonate [cytosol] + Glutathione [cytosol] + Tauroursodeoxycholate [extracellular space] -> Hydrogen carbonate [extracellular space] + Glutathione [extracellular space] + Tauroursodeoxycholate [cytosol]
   Genes: SLCO1A2

758. Resistance-Nodulation-Cell Division (Rnd) Tcdb:2.A.60.1.14
   Hydrogen carbonate [cytosol] + Glutathione [cytosol] + Glycoursodeoxycholic acid [extracellular space] -> Hydrogen carbonate [extracellular space] + Glutathione [extracellular space] + Glycoursodeoxycholic acid [cytosol]
   Genes: SLCO1A2

759. Resistance-Nodulation-Cell Division (Rnd) Tcdb:2.A.60.1.14
   Hydrogen carbonate [cytosol] + Lithocholic acid [extracellular space] + S-Glutathionyl-Ethacrynic-Acid [cytosol] -> Hydrogen carbonate [extracellular space] + Lithocholic acid [cytosol] + S-Glutathionyl-Ethacrynic-Acid [extracellular space]
   Genes: SLCO1A2

760. Resistance-Nodulation-Cell Division (Rnd) Tcdb:2.A.60.1.14
   Hydrogen carbonate [cytosol] + Lithocholyltaurine [extracellular space] + "1-(S-Glutathionyl)-2,4-Dinitrobenzene" [cytosol] -> Hydrogen carbonate [extracellular space] + Lithocholyltaurine [cytosol] + "1-(S-Glutathionyl)-2,4-Dinitrobenzene" [extracellular space]
   Genes: SLCO1A2

761. Resistance-Nodulation-Cell Division (Rnd) Tcdb:2.A.60.1.14
   Hydrogen carbonate [cytosol] + Lithocholyltaurine [extracellular space] + S-Glutathionyl-Ethacrynic-Acid [cytosol] -> Hydrogen carbonate [extracellular space] + Lithocholyltaurine [cytosol] + S-Glutathionyl-Ethacrynic-Acid [extracellular space]
   Genes: SLCO1A2

762. Resistance-Nodulation-Cell Division (Rnd) Tcdb:2.A.60.1.14
   Hydrogen carbonate [cytosol] + Lithocholic acid glycine conjugate [extracellular space] + "1-(S-Glutathionyl)-2,4-Dinitrobenzene" [cytosol] -> Hydrogen carbonate [extracellular space] + Lithocholic acid glycine conjugate [cytosol] + "1-(S-Glutathionyl)-2,4-Dinitrobenzene" [extracellular space]
   Genes: SLCO1A2

763. Resistance-Nodulation-Cell Division (Rnd) Tcdb:2.A.60.1.14
   Hydrogen carbonate [cytosol] + Lithocholic acid glycine conjugate [extracellular space] + S-Glutathionyl-Ethacrynic-Acid [cytosol] -> Hydrogen carbonate [extracellular space] + Lithocholic acid glycine conjugate [cytosol] + S-Glutathionyl-Ethacrynic-Acid [extracellular space]
   Genes: SLCO1A2

764. Resistance-Nodulation-Cell Division (Rnd) Tcdb:2.A.60.1.14
   Hydrogen carbonate [cytosol] + Tauroursodeoxycholate [extracellular space] + "1-(S-Glutathionyl)-2,4-Dinitrobenzene" [cytosol] -> Hydrogen carbonate [extracellular space] + Tauroursodeoxycholate [cytosol] + "1-(S-Glutathionyl)-2,4-Dinitrobenzene" [extracellular space]
   Genes: SLCO1A2

765. Resistance-Nodulation-Cell Division (Rnd) Tcdb:2.A.60.1.14
   Hydrogen carbonate [cytosol] + Tauroursodeoxycholate [extracellular space] + S-Glutathionyl-Ethacrynic-Acid [cytosol] -> Hydrogen carbonate [extracellular space] + Tauroursodeoxycholate [cytosol] + S-Glutathionyl-Ethacrynic-Acid [extracellular space]
   Genes: SLCO1A2

766. Resistance-Nodulation-Cell Division (Rnd) Tcdb:2.A.60.1.14
   Hydrogen carbonate [cytosol] + Glycoursodeoxycholic acid [extracellular space] + "1-(S-Glutathionyl)-2,4-Dinitrobenzene" [cytosol] -> Hydrogen carbonate [extracellular space] + Glycoursodeoxycholic acid [cytosol] + "1-(S-Glutathionyl)-2,4-Dinitrobenzene" [extracellular space]
   Genes: SLCO1A2

767. Resistance-Nodulation-Cell Division (Rnd) Tcdb:2.A.60.1.14
   Hydrogen carbonate [cytosol] + Glycoursodeoxycholic acid [extracellular space] + S-Glutathionyl-Ethacrynic-Acid [cytosol] -> Hydrogen carbonate [extracellular space] + Glycoursodeoxycholic acid [cytosol] + S-Glutathionyl-Ethacrynic-Acid [extracellular space]
   Genes: SLCO1A2